Streptococcus pyogenes M1 GAS SEED model (ModelSEED/ProjectNotebooks): MLST
Organism: Streptococcus pyogenes M1 GAS
5 reactions and 4 genes.

1. Acetyl-CoA:orthophosphate acetyltransferase (rxn00173), EC 2.3.1.8
   Phosphate + Acetyl-CoA + H+ <=> CoA + Acetylphosphate  (cytosol)
   Genes: peg.859

2. ATP:(d)GMP phosphotransferase (rxn01509), EC 2.7.4.8
   ATP + dGMP <=> ADP + dGDP  (cytosol)
   Genes: peg.1258

3. ATP:(d)GMP phosphotransferase (rxn00239), EC 2.7.4.8
   ATP + GMP <=> ADP + GDP  (cytosol)
   Genes: peg.1258

4. D-Glyceraldehyde-3-phosphate ketol-isomerase (rxn00747), EC 5.3.1.1
   Glyceraldehyde3-phosphate <=> Glycerone-phosphate  (cytosol)
   Genes: peg.443

5. ATP:carbamate phosphotransferase (rxn00114), EC 2.7.2.2
   ATP + CO2 + NH3 <=> ADP + H+ + Carbamoylphosphate  (cytosol)
   Genes: peg.1190

Genes: peg.859, peg.1258, peg.443, peg.1190